One subsystem of 1262803.0 (lanl/friendlyNets), a genome-scale metabolic model of Clostridium sp. CAG:413: 4 reactions and 1 gene.
The model file names no subsystems; reactions are grouped by the subsystem or pathway that their identifiers have in BiGG, VMH, KEGG or MetaCyc, so a group may be only a fragment of its pathway.

reaction | equation | compartment | EC | gene rule | PMID
Biotin:CoA ligase (AMP-forming) | BIOT + ATP → PPi + Biotinyl-5-AMP | cytosol | 6.2.1.11, 6.3.4.10, 6.3.4.11 | CDC12377.1 | -
Biotinyl-5'-AMP:apo-[carboxylase] ligase (AMP-forming) | Biotinyl-5-AMP + Apo-[carboxylase] ⇌ AMP + H+ + Holo-[carboxylase] | cytosol | 6.3.4.10, 6.3.4.11, 6.3.4.15 | CDC12377.1 | -
S-Adenosyl-L-methionine:8-amino-7-oxononanoate aminotransferase | 8-Amino-7-oxononanoate + S-Adenosyl-L-methionine → 7-8-Diaminononanoate + S-Adenosyl-4-methylthio-2-oxobutanoate | cytosol | 2.6.1.62 | - | -
7,8-Diaminononanoate:carbon-dioxide cyclo-ligase | ATP + CO2 + 7-8-Diaminononanoate → ADP + Phosphate + 3 H+ + Dethiobiotin | cytosol | 6.3.3.3 | - | -

Subsystem: Biotin metabolism